One subsystem of AGORA2 Bacillus thuringiensis serovar chinensis CT 43, a genome-scale metabolic model of Bacillus thuringiensis serovar chinensis CT 43, version 2.01: 5 reactions and 10 genes.

reaction | equation | compartment | EC | gene rule | PMID
Propanoate:CoA ligase (AMP-forming) irreversible | ATP + H+ + Propionate → Propinol adenylate + Diphosphate | cytosol | - | CT43_RS23565 | -
Propinol Adenylate:Coa Ligase (AMP-Forming) Ec:6.2.1.17 Ec:6.2.1.1 | Propinol adenylate + CoA ⇌ AMP + H+ + Propanoyl-CoA | cytosol | 6.2.1.17 | CT43_RS23565 | -
ATP:(R)-Glycerate 3-Phosphotransferase Ec:2.7.1.31 | ATP + D-glycerate → 3-Phospho-D-glycerate + ADP + H+ | cytosol | 2.7.1.31 | CT43_RS13865 or CT43_RS04180 or CT43_RS06875 or CT43_RS00875 or CT43_RS11320 or CT43_RS01660 or CT43_RS10930 | -
Isocitrate:NADP+ Oxidoreductase (Decarboxylating) Ec:1.1.1.42 | Isocitrate + NADP+ ⇌ oxalatosuccinate(3-) + H+ + NADPH | cytosol | 1.1.1.42 | CT43_RS31185 or CT43_RS23215 | -
Oxalosuccinate:NADP+ Oxidoreductase (Decarboxylating) Ec:1.1.1.42 | oxalatosuccinate(3-) + H+ → 2-Oxoglutarate + CO2 | cytosol | 1.1.1.42 | CT43_RS31185 or CT43_RS23215 | -

Genes: CT43_RS31185, CT43_RS23215, CT43_RS23565, CT43_RS13865, CT43_RS04180, CT43_RS06875, CT43_RS00875, CT43_RS11320, CT43_RS01660, CT43_RS10930

Subsystem: Unassigned